Recycling of Peptidoglycan Amino Acids|Protein degradation in an organism or community that the file does not name
Subsystem of TBhypo3463Balanced (celawson87/reverseEcology), a genome-scale metabolic model of an organism or community that the file does not name. It holds 18 reactions and 4 genes.

reaction | equation | compartment | EC | gene rule | PMID
aminopeptidase | H2O + ala-L-Thr-L <-> L-Threonine + L-Alanine | cytoplasm | - | kb|g.234903.CDS.789 or kb|g.234903.CDS.203 or kb|g.234903.CDS.92 or kb|g.234903.CDS.555 | -
aminopeptidase | H2O + ala-L-glu-L <-> L-Alanine + L-Glutamate | cytoplasm | - | kb|g.234903.CDS.789 or kb|g.234903.CDS.203 or kb|g.234903.CDS.92 or kb|g.234903.CDS.555 | -
aminopeptidase | H2O + gly-glu-L <-> Glycine + L-Glutamate | cytoplasm | - | kb|g.234903.CDS.789 or kb|g.234903.CDS.203 or kb|g.234903.CDS.92 or kb|g.234903.CDS.555 | -
aminopeptidase | H2O + gly-asp-L <-> Glycine + L-Aspartate | cytoplasm | 3.4.13.18 | kb|g.234903.CDS.789 or kb|g.234903.CDS.203 or kb|g.234903.CDS.92 or kb|g.234903.CDS.555 | -
Gly-Cys aminopeptidase | H2O + Gly-Cys <-> Glycine + L-Cysteine | cytoplasm | 3.4.11.2 | kb|g.234903.CDS.789 or kb|g.234903.CDS.203 or kb|g.234903.CDS.92 or kb|g.234903.CDS.555 | -
aminopeptidase | H2O + gly-asn-L <-> Glycine + L-Asparagine | cytoplasm | - | kb|g.234903.CDS.789 or kb|g.234903.CDS.203 or kb|g.234903.CDS.92 or kb|g.234903.CDS.555 | -
Gly-Leu aminopeptidase | H2O + Gly-Leu <-> Glycine + L-Leucine | cytoplasm | 3.4.11.2 | kb|g.234903.CDS.789 or kb|g.234903.CDS.203 or kb|g.234903.CDS.92 or kb|g.234903.CDS.555 | -
aminopeptidase | H2O + L-alanylglycine <-> Glycine + L-Alanine | cytoplasm | 3.4.13.18 | kb|g.234903.CDS.789 or kb|g.234903.CDS.203 or kb|g.234903.CDS.92 or kb|g.234903.CDS.555 | -
membrane alanyl aminopeptidase | H2O + Cys-Gly <-> Glycine + L-Cysteine | cytoplasm | 3.4.11.2, 3.4.11.1, 3.4.11.23, 3.4.13.3 | kb|g.234903.CDS.789 or kb|g.234903.CDS.203 or kb|g.234903.CDS.92 or kb|g.234903.CDS.555 | -
aminopeptidase | H2O + Gly-Gln <-> Glycine + L-Glutamine | cytoplasm | 3.4.13.18 | kb|g.234903.CDS.789 or kb|g.234903.CDS.203 or kb|g.234903.CDS.92 or kb|g.234903.CDS.555 | -
Gly-Phe aminopeptidase | H2O + Gly-Phe <-> Glycine + L-Phenylalanine | cytoplasm | 3.4.11.2 | kb|g.234903.CDS.789 or kb|g.234903.CDS.203 or kb|g.234903.CDS.92 or kb|g.234903.CDS.555 | -
Gly-Try aminopeptidase | H2O + Gly-Tyr <-> Glycine + L-Tyrosine | cytoplasm | 3.4.11.2 | kb|g.234903.CDS.789 or kb|g.234903.CDS.203 or kb|g.234903.CDS.92 or kb|g.234903.CDS.555 | -
aminopeptidase | H2O + Gly-Met <-> Glycine + L-Methionine | cytoplasm | 3.4.13.18 | kb|g.234903.CDS.789 or kb|g.234903.CDS.203 or kb|g.234903.CDS.92 or kb|g.234903.CDS.555 | -
aminopeptidase | H2O + Ala-Gln <-> L-Alanine + L-Glutamine | cytoplasm | 3.4.13.18 | kb|g.234903.CDS.789 or kb|g.234903.CDS.203 or kb|g.234903.CDS.92 or kb|g.234903.CDS.555 | -
aminopeptidase | H2O + ala-L-asp-L <-> L-Alanine + L-Aspartate | cytoplasm | 3.4.13.18 | kb|g.234903.CDS.789 or kb|g.234903.CDS.203 or kb|g.234903.CDS.92 or kb|g.234903.CDS.555 | -
aminopeptidase | H2O + Ala-His <-> L-Alanine + L-Histidine | cytoplasm | 3.4.13.18 | kb|g.234903.CDS.789 or kb|g.234903.CDS.203 or kb|g.234903.CDS.92 or kb|g.234903.CDS.555 | -
aminopeptidase | H2O + gly-pro-L -> Glycine + H+ + L-Proline | cytoplasm | - | kb|g.234903.CDS.789 or kb|g.234903.CDS.203 or kb|g.234903.CDS.92 or kb|g.234903.CDS.555 | -
aminopeptidase | H2O + Ala-Leu -> L-Alanine + L-Leucine | cytoplasm | 3.4.13.18 | kb|g.234903.CDS.789 or kb|g.234903.CDS.203 or kb|g.234903.CDS.92 or kb|g.234903.CDS.555 | -